One subsystem of Model Exported from COBRA Toolbox (emilpaulitz/PCM), a genome-scale metabolic model of an organism or community that the file does not name: 16 reactions and 8 genes.

1. 5-O-(1-Carboxyvinyl)-3-phosphoshikimate phosphate-lyase (chorismate-forming), EC 4.2.3.5
   5-Enolpyruvyl-shikimate-3-phosphate -> Orthophosphate + Chorismate  (chloroplast)
   Genes: ATTul_0_1G44880

2. Phosphoenolpyruvate:D-erythrose-4-phosphate C-(1-carboxyvinyl)transferase (phosphate hydrolysing, 2-carboxy-2-oxoethyl-forming), EC 2.5.1.54
   H2O, water + Phosphoenolpyruvate + Erythrose 4-phosphate -> Orthophosphate + 3-Deoxy-D-arabino-heptulosonate-7-phosphate  (chloroplast)
   Genes: ATTul_0_1G30830

3. Phosphoenolpyruvate:D-erythrose-4-phosphate C-(1-carboxyvinyl)transferase (phosphate hydrolysing, 2-carboxy-2-oxoethyl-forming) (reversible), EC 2.5.1.54
   Orthophosphate + 3-Deoxy-D-arabino-heptulosonate-7-phosphate -> H2O, water + Phosphoenolpyruvate + Erythrose 4-phosphate  (chloroplast)
   Genes: ATTul_0_1G30830

4. Phosphoenolpyruvate:D-erythrose-4-phosphate C-(1-carboxyvinyl)transferase (phosphate hydrolysing, 2-carboxy-2-oxoethyl-forming), EC 2.5.1.54
   H2O, water + Phosphoenolpyruvate + Erythrose 4-phosphate -> Orthophosphate + 3-Deoxy-D-arabino-heptulosonate-7-phosphate  (chloroplast)
   Genes: ATTul_0_4G41030

5. Phosphoenolpyruvate:D-erythrose-4-phosphate C-(1-carboxyvinyl)transferase (phosphate hydrolysing, 2-carboxy-2-oxoethyl-forming) (reversible), EC 2.5.1.54
   Orthophosphate + 3-Deoxy-D-arabino-heptulosonate-7-phosphate -> H2O, water + Phosphoenolpyruvate + Erythrose 4-phosphate  (chloroplast)
   Genes: ATTul_0_4G41030

6. Phosphoenolpyruvate:D-erythrose-4-phosphate C-(1-carboxyvinyl)transferase (phosphate hydrolysing, 2-carboxy-2-oxoethyl-forming), EC 2.5.1.54
   H2O, water + Phosphoenolpyruvate + Erythrose 4-phosphate -> Orthophosphate + 3-Deoxy-D-arabino-heptulosonate-7-phosphate  (chloroplast)
   Genes: ATTul_0_4G47480

7. Phosphoenolpyruvate:D-erythrose-4-phosphate C-(1-carboxyvinyl)transferase (phosphate hydrolysing, 2-carboxy-2-oxoethyl-forming) (reversible), EC 2.5.1.54
   Orthophosphate + 3-Deoxy-D-arabino-heptulosonate-7-phosphate -> H2O, water + Phosphoenolpyruvate + Erythrose 4-phosphate  (chloroplast)
   Genes: ATTul_0_4G47480

8. 3-dehydroquinate hydro-lyase (reversible), EC 4.2.1.10
   H2O, water + 3-Dehydroshikimate -> 3-Dehydroquinate  (chloroplast)
   Genes: ATTul_0_3G15550

9. 3-dehydroquinate hydro-lyase, EC 4.2.1.10
   3-Dehydroquinate -> H2O, water + 3-Dehydroshikimate  (chloroplast)
   Genes: ATTul_0_3G15550

10. shikimate:NADP+ 3-oxidoreductase, EC 1.1.1.25, 1.1.1.282
   NADPH + H+, proton + 3-Dehydroshikimate -> NADP+ + Shikimate  (chloroplast)
   Genes: ATTul_0_3G15550

11. SA kinase, EC 2.7.1.71
   Adenosine 5-triphosphate + Shikimate -> Adenosine 5-diphosphate + H+, proton + Shikimate 3-phosphate  (chloroplast)
   KEGG R02412

12. phosphoenolpyruvate:3-phosphoshikimate 5-O-(1-carboxyvinyl)-transferase, EC 2.5.1.19
   Phosphoenolpyruvate + Shikimate 3-phosphate -> Orthophosphate + 5-Enolpyruvyl-shikimate-3-phosphate  (chloroplast)
   Genes: ATTul_0_1G44890

13. phosphoenolpyruvate:3-phosphoshikimate 5-O-(1-carboxyvinyl)-transferase (reversible), EC 2.5.1.19
   Orthophosphate + 5-Enolpyruvyl-shikimate-3-phosphate -> Phosphoenolpyruvate + Shikimate 3-phosphate  (chloroplast)
   Genes: ATTul_0_1G44890

14. phosphoenolpyruvate:3-phosphoshikimate 5-O-(1-carboxyvinyl)-transferase, EC 2.5.1.19
   Phosphoenolpyruvate + Shikimate 3-phosphate -> Orthophosphate + 5-Enolpyruvyl-shikimate-3-phosphate  (chloroplast)
   Genes: ATTul_0_2G44080

15. phosphoenolpyruvate:3-phosphoshikimate 5-O-(1-carboxyvinyl)-transferase (reversible), EC 2.5.1.19
   Orthophosphate + 5-Enolpyruvyl-shikimate-3-phosphate -> Phosphoenolpyruvate + Shikimate 3-phosphate  (chloroplast)
   Genes: ATTul_0_2G44080

16. 2-Dehydro-3-deoxy-D-arabino-heptonate 7-phosphate phosphate-lyase (cyclyzing), EC 4.2.3.4
   3-Deoxy-D-arabino-heptulosonate-7-phosphate -> Orthophosphate + 3-Dehydroquinate  (chloroplast)
   Genes: ATTul_0_5G64400

Genes: ATTul_0_1G44880, ATTul_0_1G30830, ATTul_0_4G41030, ATTul_0_4G47480, ATTul_0_3G15550, ATTul_0_5G64400, ATTul_0_1G44890, ATTul_0_2G44080

Subsystem: Shikimate Pathway